One subsystem of GCA_002222615.2 (dienerlab/2026_strain_course), a genome-scale metabolic model of an organism or community that the file does not name: 4 reactions and 4 genes.

- H2O + UDP-3-O-(beta-hydroxymyristoyl)-N-acetylglucosamine ⇌ Acetate + UDP-3-O-(beta-hydroxymyristoyl)-D-glucosamine in the cytosol. UDP-3-O-[(3R)-3-hydroxymyristoyl]-N-acetylglucosamine amidohydrolase (EC 3.5.1.108), encoded by CP022412_2_1436.
- UDP-3-O-(beta-hydroxymyristoyl)-D-glucosamine + HMA → H+ + UDP-2,3-bis(3-hydroxytetradecanoyl)glucosamine + ACP in the cytosol. (3R)-3-hydroxymyristoyl-[acyl-carrier protein]:UDP-3-O-[(3R)-3-hydroxymyristoyl]-alpha-D-glucosamine N-acetyltransferase (EC 2.3.1.191), encoded by CP022412_2_1437.
- H2O + UDP-2,3-bis(3-hydroxytetradecanoyl)glucosamine → 2 H+ + UMP + Lipid X in the cytosol. UDP-2,3-bis[(3R)-3-hydroxymyristoyl]-alpha-D-glucosamine 2,3-bis[(3R)-3-hydroxymyristoyl]-beta-D-glucosaminyl 1-phosphate phosphohydrolase (EC 3.6.1.54), encoded by CP022412_2_1058.
- ATP + Lipid A disaccharide → H+ + ADP + Lipid IV(A) in the cytosol. ATP:2,3,2',3'-tetrakis(3-hydroxytetradecanoyl)-D-glucosaminyl-beta-D-1,6-glucosaminyl-alpha-phosphate 4-O'-phosphotransferase (EC 2.7.1.130), encoded by CP022412_2_3406.

Subsystem: lipid IVA biosynthesis (H. pylori)